One subsystem of ModelinRefCondition_pgp184_6_9_12_15_c (bgoli/cbmpy-dev), a genome-scale metabolic model of an organism or community that the file does not name: 22 reactions.
The model file names no subsystems; reactions are grouped by the subsystem or pathway that their identifiers have in BiGG, VMH, KEGG or MetaCyc, so a group may be only a fragment of its pathway.

reaction | equation | compartment | EC | gene rule | PMID
Glucokinase | ATP + D-Glucose => ADP + H+ + D-Glucose 6-phosphate | cytosol | - | - | -
enolase | D-Glycerate 2-phosphate <=> H2O + Phosphoenolpyruvate | cytosol | 4.2.1.11 | - | -
pyruvate kinase | ADP + H+ + Phosphoenolpyruvate => ATP + Pyruvate | cytosol | 2.7.1.40 | - | -
pyruvate dehydrogenase | Nicotinamide adenine dinucleotide + Coenzyme A + Pyruvate => Nicotinamide adenine dinucleotide - reduced + CO2 + Acetyl-CoA | cytosol | 1.2.1, 1.2.1.51, 1.2.4.1 | - | -
phosphoenolpyruvate synthase | ATP + H2O + Pyruvate => 2 H+ + Phosphate + AMP + Phosphoenolpyruvate | cytosol | 2.7.9.2 | - | -
Pyruvate-ferredoxin oxidoreductase | Coenzyme A + Pyruvate + 2 Oxidized ferredoxin => H+ + CO2 + Acetyl-CoA + 2 Reduced ferredoxin | cytosol | 1.2.7.1, 1.2.7.11 | - | -
phosphoglycerate mutase | D-Glycerate 2-phosphate <=> 3-Phospho-D-glycerate | cytosol | 5.4.2.1, 5.4.2.11, 5.4.2.12 | - | -
phosphoglycerate kinase | ATP + 3-Phospho-D-glycerate <=> ADP + 3-Phospho-D-glyceroyl phosphate | cytosol | 2.7.2.3 | - | -
glyceraldehyde-3-phosphate dehydrogenase (NAD(P)+) (phosphorylating) | H+ + Nicotinamide adenine dinucleotide phosphate - reduced + 3-Phospho-D-glyceroyl phosphate => Nicotinamide adenine dinucleotide phosphate + Phosphate + Glyceraldehyde 3-phosphate | cytosol | 1.2.1.13, 1.2.1.59 | - | -
triose-phosphate isomerase | Dihydroxyacetone phosphate <=> Glyceraldehyde 3-phosphate | cytosol | 5.3.1.1 | - | -
fructose-bisphosphate aldolase | D-Fructose 1,6-bisphosphate <=> Glyceraldehyde 3-phosphate + Dihydroxyacetone phosphate | cytosol | 4.1.2.13 | - | -
Diphosphoglyceromutase | 3-Phospho-D-glyceroyl phosphate <=> H+ + 2,3-Disphospho-D-glycerate | cytosol | 5.4.2.4 | - | -
hexokinase (D-glucose_ATP) | ATP + D-Glucose => ADP + D-Glucose 6-phosphate + H+ | cytosol | 2.7.1.1, 2.7.1.2 | - | -
Glucose-6-phosphate isomerase | D-Glucose 6-phosphate <=> D-Fructose 6-phosphate | cytosol | 5.3.1.9 | - | -
Phosphofructokinase | ATP + D-Fructose 6-phosphate => ADP + H+ + D-Fructose 1,6-bisphosphate | cytosol | 2.7.1.11 | - | -
fructose-bisphosphatase | H2O + D-Fructose 1,6-bisphosphate => Phosphate + D-Fructose 6-phosphate | cytosol | 3.1.3.11 | - | -
alcohol dehydrogenase (ethanol, NADP) | Nicotinamide adenine dinucleotide phosphate + Ethanol <=> H+ + Nicotinamide adenine dinucleotide phosphate - reduced + Acetaldehyde | cytosol | 1.1.1.1, 1.1.1.184, 1.1.1.2 | - | -
glycogen phosphorylase | Phosphate + Glycogen => D-Glucose 1-phosphate | cytosol | - | - | -
glucose-1-phosphate adenylyltransferase | ATP + H+ + D-Glucose 1-phosphate => Diphosphate + ADPglucose | cytosol | 2.7.7.27 | - | -
glycogen synthase (ADPGlc) | ADPglucose => ADP + H+ + Glycogen | cytosol | 2.4.1.21 | - | -
1,4-alpha-glucan branching enzyme (glycogen -> bglycogen) | Glycogen => branching glycogen | cytosol | 2.4.1.18 | - | -
glycogen phosphorylase | Phosphate + branching glycogen => D-Glucose 1-phosphate | cytosol | 2.4.1.1 | - | -

Subsystem: Glycolysis / Gluconeogenesis